One subsystem of Halo-GEM_v1 (Halo-GEM), a genome-scale metabolic model of an organism that the file does not name: 14 reactions and 14 genes.

reaction | equation | compartment | EC | gene rule | PMID
4-hydroxy-L-threonine aldolase | 4-hydroxy-L-threonine <=> glycolaldehyde + glycine | cytosol | - | TD01GL000854 | -
Glycine hydroxymethyltransferase, reversible | L-serine + Tetrahydrofolate <=> glycine + 5-10-Methylenetetrahydrofolate + H2O | cytosol | 2.1.2.1 | TD01GL002593 or TD01GL000423 | -
L-threonine dehydrogenase | NAD+ + L-threonine => L-2-Amino-3-oxobutanoate + NADH + H+ | cytosol | 1.1.1.103 | TD01GL003461 or TD01GL000945 | -
Glycerate kinase | ATP + (R)-glycerate => 2-phospho-D-glycerate + ADP + H+ | cytosol | 2.7.1.165, 2.7.1.31 | TD01GL003158 or TD01GL001378 | -
(S)-alpha-hydroxyglutarate dehydrogenase | (S)-2-hydroxyglutarate + NAD+ <=> 2-oxoglutarate + NADH + H+ | cytosol | 1.1.1.399 | TD01GL003628 | -
(R)-alpha-hydroxyglutarate dehydrogenase | NAD+ + (R)-2-Hydroxyglutarate <=> 2-oxoglutarate + NADH + H+ | cytosol | - | TD01GL003628 | -
Phosphoglycerate dehydrogenase | 3-phospho-D-glycerate + NAD+ => 3-phosphooxypyruvate + NADH + H+ | cytosol | 1.1.1.95 | TD01GL003628 | -
Phosphoserine transaminase | 3-phosphooxypyruvate + L-glutamate => 2-oxoglutarate + 3-phospho-L-serine | cytosol | 2.6.1.52 | TD01GL002006 | -
Phospho-L-serine phosphatase (periplasmic) | 3-phospho-L-serine + H2O => phosphate + L-serine | cytosol | 3.1.3.3 | TD01GL002399 | -
L-serine deaminase | L-serine => ammonium + pyruvate | cytosol | 4.3.1.15, 4.3.1.17, 4.3.1.19 | TD01GL000429 or TD01GL002900 | -
L-serine dehydrogenase | NADP+ + L-serine <=> 2-Aminomalonate semialdehyde + NADPH + H+ | cytosol | 1.1.1.276 | TD01GL000893 | -
D-serine dehydrogenase | D-Serine + NADP+ <=> 2-Aminomalonate semialdehyde + NADPH + H+ | cytosol | - | TD01GL000893 | -
S-2-hydroxyglutarate oxidase | (S)-2-hydroxyglutarate + oxygen => 2-oxoglutarate + hydrogen peroxide | cytosol | - | TD01GL002178 | -
4-Hydroxy-L-threonine kinase | ATP + 4-hydroxy-L-threonine => 4-phosphooxy-L-threonine + ADP + H+ | cytosol | 2.7.1.- | - | -

Subsystem: Glycine and Serine Metabolism